Purine metabolism in an organism or community that the file does not name
Subsystem of Psychrobacter_sp_S10_bc08_testmultiplegenomes (TheMEMOLab/SalmonMicrobialGenomeAtlas_SMGA), a genome-scale metabolic model of an organism or community that the file does not name. It holds 62 reactions and 51 genes.
The model file names no subsystems; reactions are grouped by the subsystem or pathway that their identifiers have in BiGG, VMH, KEGG or MetaCyc, so a group may be only a fragment of its pathway.

reaction | equation | compartment | EC | gene rule | PMID
ATP diphosphohydrolase diphosphate forming | ATP + H2O → 2 H+ + Diphosphate + AMP | cytosol | 3.6.1.8 | Psychrobacter_sp._S10_bc08__testmultiplegenomes.RAST.CDS.667 | -
ATP diphosphate lyase cyclizing 3 5 cyclic AMP forming | ATP → H+ + Diphosphate + CAMP | cytosol | 4.6.1.1 | Psychrobacter_sp._S10_bc08__testmultiplegenomes.RAST.CDS.1496 | -
adenosine 3 5 phosphate 5 nucleotidohydrolase | H2O + CAMP ⇌ H+ + AMP | cytosol | 3.1.4.17, 3.1.4.53 | Psychrobacter_sp._S10_bc08__testmultiplegenomes.RAST.CDS.952 | -
P1 P4 bis5 adenosyl tetraphosphate nucleotidebisphosphohydrolase | H2O + P1,P4-Bis(5'-adenosyl) tetraphosphate → 2 ADP | cytosol | 3.6.1.41 | Psychrobacter_sp._S10_bc08__testmultiplegenomes.RAST.CDS.2148 | -
ATP AMP phosphotransferase | ATP + H+ + AMP ⇌ 2 ADP | cytosol | 2.7.4.3 | Psychrobacter_sp._S10_bc08__testmultiplegenomes.RAST.CDS.1704 | -
Adenosine 5 monophosphate phosphohydrolase | H2O + AMP → Phosphate + Adenosine | cytosol | 3.1.3.5 | Psychrobacter_sp._S10_bc08__testmultiplegenomes.RAST.CDS.4 or Psychrobacter_sp._S10_bc08__testmultiplegenomes.RAST.CDS.1050 | -
ATP adenosine 5 phosphotransferase | ATP + Adenosine → H+ + ADP + AMP | cytosol | 2.7.1.20, 2.7.1.74 | unknown gene | -
Adenosine aminohydrolase | H2O + H+ + Adenosine → Ammonium + Inosine | cytosol | 3.5.4.4 | Psychrobacter_sp._S10_bc08__testmultiplegenomes.RAST.CDS.266 | -
ATP GDP phosphotransferase | ATP + GDP ⇌ ADP + GTP | cytosol | 2.7.4.6 | Psychrobacter_sp._S10_bc08__testmultiplegenomes.RAST.CDS.16 | -
GTP phosphohydrolase | H2O + GTP → H+ + Phosphate + GDP | cytosol | 3.6.1.15, 3.6.1.5, 3.6.5.1 | Psychrobacter_sp._S10_bc08__testmultiplegenomes.RAST.CDS.1708 | -
guanosine 3 5 bisdiphosphate 3 diphosphohydrolase | H2O + Guanosine 3',5'-bis(diphosphate) → Diphosphate + GDP | cytosol | 3.1.7.2 | Psychrobacter_sp._S10_bc08__testmultiplegenomes.RAST.CDS.1344 | -
GTP diphosphohydrolase diphosphate forming | H2O + GTP → 2 H+ + Diphosphate + GMP | cytosol | 3.6.1.19, 3.6.1.8 | Psychrobacter_sp._S10_bc08__testmultiplegenomes.RAST.CDS.667 | -
ATP GMP phosphotransferase | ATP + H+ + GMP ⇌ ADP + GDP | cytosol | 2.7.4.8 | Psychrobacter_sp._S10_bc08__testmultiplegenomes.RAST.CDS.1346 | -
Guanosine 5 monophosphate phosphohydrolase | H2O + GMP → Phosphate + Guanosine | cytosol | 3.1.3.5 | Psychrobacter_sp._S10_bc08__testmultiplegenomes.RAST.CDS.4 or Psychrobacter_sp._S10_bc08__testmultiplegenomes.RAST.CDS.1050 or Psychrobacter_sp._S10_bc08__testmultiplegenomes.RAST.CDS.599 | -
ATP GTP 3 diphosphotransferase | ATP + GTP → 2 H+ + AMP + Guanosine 3'-diphosphate 5'-triphosphate | cytosol | 2.7.6.5 | Psychrobacter_sp._S10_bc08__testmultiplegenomes.RAST.CDS.361 or Psychrobacter_sp._S10_bc08__testmultiplegenomes.RAST.CDS.1344 | -
ATP sulfate adenylyltransferase | ATP + Sulfate ⇌ Diphosphate + Adenosine 5'-phosphosulfate | cytosol | 2.7.7.4 | Psychrobacter_sp._S10_bc08__testmultiplegenomes.RAST.CDS.2220 | -
ATP IDP phosphotransferase | ATP + IDP ⇌ ADP + ITP | cytosol | 2.7.4.6 | Psychrobacter_sp._S10_bc08__testmultiplegenomes.RAST.CDS.16 | -
Inosine 5 triphosphate pyrophosphohydrolase | H2O + ITP → 2 H+ + Diphosphate + IMP | cytosol | 3.6.1.-, 3.6.1.19, 3.6.1.8 | Psychrobacter_sp._S10_bc08__testmultiplegenomes.RAST.CDS.1084 | -
Inosine 5 monophosphate phosphohydrolase | H2O + IMP → Phosphate + Inosine | cytosol | 3.1.3.5, 3.1.3.99 | Psychrobacter_sp._S10_bc08__testmultiplegenomes.RAST.CDS.4 or Psychrobacter_sp._S10_bc08__testmultiplegenomes.RAST.CDS.1050 or Psychrobacter_sp._S10_bc08__testmultiplegenomes.RAST.CDS.599 | -
IMP 1 2 hydrolase decyclizing | H2O + IMP ⇌ 5-Formamido-1-(5-phospho-D-ribosyl)imidazole-4-carboxamide | cytosol | 2.1.2.3, 3.5.4.10 | Psychrobacter_sp._S10_bc08__testmultiplegenomes.RAST.CDS.2772 | -
10 Formyltetrahydrofolate 5 phosphoribosyl 5 amino 4 imidazolecarboxamide formyltransferase | 10-Formyltetrahydrofolate + 5-Amino-1-(5-Phospho-D-ribosyl)imidazole-4-carboxamide ⇌ 5,6,7,8-Tetrahydrofolate + 5-Formamido-1-(5-phospho-D-ribosyl)imidazole-4-carboxamide | cytosol | 2.1.2.3 | Psychrobacter_sp._S10_bc08__testmultiplegenomes.RAST.CDS.2772 | -
10 Formyltetrahydrofolate 5 phosphoribosylglycinamide formyltransferase | 10-Formyltetrahydrofolate + N1-(5-Phospho-D-ribosyl)glycinamide ⇌ H+ + 5,6,7,8-Tetrahydrofolate + N2-Formyl-N1-(5-phospho-D-ribosyl)glycinamide | cytosol | 2.1.2.2 | Psychrobacter_sp._S10_bc08__testmultiplegenomes.RAST.CDS.1500 | -
5 Phosphoribosylformylglycinamide L glutamine amido ligase ADP forming | ATP + H2O + L-Glutamine + N2-Formyl-N1-(5-phospho-D-ribosyl)glycinamide → H+ + ADP + Phosphate + L-Glutamate + 2-(Formamido)-N1-(5-phospho-D-ribosyl)acetamidine | cytosol | 6.3.5.3 | Psychrobacter_sp._S10_bc08__testmultiplegenomes.RAST.CDS.560 and Psychrobacter_sp._S10_bc08__testmultiplegenomes.RAST.CDS.560 | -
2 Formamido N1 5 phosphoribosylacetamidine cyclo ligase ADP forming | ATP + 2-(Formamido)-N1-(5-phospho-D-ribosyl)acetamidine → H+ + ADP + Phosphate + 5-amino-1-(5-phospho-D-ribosyl)imidazole | cytosol | 6.3.3.1 | Psychrobacter_sp._S10_bc08__testmultiplegenomes.RAST.CDS.1501 | -
5 amino 1 5 phospho D ribosylimidazole carbon dioxide ligase ADP forming | ATP + Bicarbonate + 5-amino-1-(5-phospho-D-ribosyl)imidazole → H+ + ADP + Phosphate + 5-phosphoribosyl-5-carboxyaminoimidazole | cytosol | 6.3.4.18 | Psychrobacter_sp._S10_bc08__testmultiplegenomes.RAST.CDS.455 | -
5 carboxyamino 1 5 phospho D ribosylimidazole carboxymutase | 5-phosphoribosyl-5-carboxyaminoimidazole ⇌ 5-amino-1-(5-phospho-D-ribosyl)imidazole-4-carboxylate | cytosol | 5.4.99.18 | Psychrobacter_sp._S10_bc08__testmultiplegenomes.RAST.CDS.454 | -
1 5 Phosphoribosyl 5 amino 4 carboxyimidazole L aspartate ligase ADP forming | ATP + L-Aspartate + 5-amino-1-(5-phospho-D-ribosyl)imidazole-4-carboxylate → H+ + ADP + Phosphate + (S)-2-[5-Amino-1-(5-phospho-D-ribosyl)imidazole-4-carboxamido]succinate | cytosol | 6.3.2.6 | Psychrobacter_sp._S10_bc08__testmultiplegenomes.RAST.CDS.623 | -
1 5 Phosphoribosyl 5 amino 4 N succinocarboxamide imidazole AMP lyase | (S)-2-[5-Amino-1-(5-phospho-D-ribosyl)imidazole-4-carboxamido]succinate ⇌ H+ + Fumarate + 5-Amino-1-(5-Phospho-D-ribosyl)imidazole-4-carboxamide | cytosol | 4.3.2.2 | Psychrobacter_sp._S10_bc08__testmultiplegenomes.RAST.CDS.2530 or Psychrobacter_sp._S10_bc08__testmultiplegenomes.RAST.CDS.2529 | -
1 5 Phosphoribosyl 5 amino 4 imidazolecarboxamide pyrophosphate phosphoribosyltransferase | H+ + Diphosphate + 5-Amino-1-(5-Phospho-D-ribosyl)imidazole-4-carboxamide ⇌ 5-Phospho-alpha-D-ribose 1-diphosphate + 5a4icamide | cytosol | 2.4.2.7 | Psychrobacter_sp._S10_bc08__testmultiplegenomes.RAST.CDS.2459 | -
AMP diphosphate phospho D ribosyltransferase | 5-Phospho-alpha-D-ribose 1-diphosphate + Adenine → H+ + Diphosphate + AMP | cytosol | 2.4.2.7, 2.4.2.8 | Psychrobacter_sp._S10_bc08__testmultiplegenomes.RAST.CDS.2459 | -
5 phosphoribosylamine diphosphate phospho alpha D ribosyltransferase glutamate amidating | H2O + L-Glutamine + 5-Phospho-alpha-D-ribose 1-diphosphate → H+ + Diphosphate + L-Glutamate + 5-Phospho-beta-D-ribosylamine | cytosol | 2.4.2.14 | Psychrobacter_sp._S10_bc08__testmultiplegenomes.RAST.CDS.2592 | -
5 Phospho D ribosylamine glycine ligase ADP forming | ATP + Glycine + 5-Phospho-beta-D-ribosylamine → H+ + ADP + Phosphate + N1-(5-Phospho-D-ribosyl)glycinamide | cytosol | 6.3.4.13 | Psychrobacter_sp._S10_bc08__testmultiplegenomes.RAST.CDS.2209 | -
IMP diphosphate phospho D ribosyltransferase | 5-Phospho-alpha-D-ribose 1-diphosphate + Hypoxanthine → H+ + Diphosphate + IMP | cytosol | 2.4.2.8 | Psychrobacter_sp._S10_bc08__testmultiplegenomes.RAST.CDS.2283 | -
IMP NAD plus oxidoreductase | H2O + NAD+ + IMP ⇌ H+ + NADH + Xanthosine 5'-phosphate | cytosol | 1.1.1.205 | Psychrobacter_sp._S10_bc08__testmultiplegenomes.RAST.CDS.2056 | -
Xanthosine 5 phosphate L glutamine amido ligase AMP forming | ATP + H2O + L-Glutamine + Xanthosine 5'-phosphate → 3 H+ + Diphosphate + AMP + L-Glutamate + GMP | cytosol | 6.3.5.2 | Psychrobacter_sp._S10_bc08__testmultiplegenomes.RAST.CDS.801 or Psychrobacter_sp._S10_bc08__testmultiplegenomes.RAST.CDS.801 | -
Xanthosine 5 phosphate phosphohydrolase | H2O + Xanthosine 5'-phosphate → Phosphate + Xanthosine | cytosol | 3.1.3.5 | Psychrobacter_sp._S10_bc08__testmultiplegenomes.RAST.CDS.4 or Psychrobacter_sp._S10_bc08__testmultiplegenomes.RAST.CDS.1050 or Psychrobacter_sp._S10_bc08__testmultiplegenomes.RAST.CDS.599 | -
IMP L aspartate ligase GDP forming | GTP + L-Aspartate + IMP → 2 H+ + Phosphate + GDP + N6-(1,2-Dicarboxyethyl)-AMP | cytosol | 6.3.4.4 | Psychrobacter_sp._S10_bc08__testmultiplegenomes.RAST.CDS.17 | -
N6 1 2 dicarboxyethylAMP AMP lyase fumarate forming | N6-(1,2-Dicarboxyethyl)-AMP ⇌ AMP + Fumarate | cytosol | 4.3.2.2 | (Psychrobacter_sp._S10_bc08__testmultiplegenomes.RAST.CDS.2529 or Psychrobacter_sp._S10_bc08__testmultiplegenomes.RAST.CDS.2530) or (Psychrobacter_sp._S10_bc08__testmultiplegenomes.RAST.CDS.2530 or Psychrobacter_sp._S10_bc08__testmultiplegenomes.RAST.CDS.2529) | -
GMP diphosphate 5 phospho alpha D ribosyltransferase | 5-Phospho-alpha-D-ribose 1-diphosphate + Guanine → H+ + Diphosphate + GMP | cytosol | 2.4.2.22, 2.4.2.7, 2.4.2.8 | Psychrobacter_sp._S10_bc08__testmultiplegenomes.RAST.CDS.2283 | -
ADP ribose ribophosphohydrolase | H2O + ADPribose → 2 H+ + AMP + Alpha-D-Ribose 5-phosphate | cytosol | 3.6.1.-, 3.6.1.13, 3.6.1.21 | Psychrobacter_sp._S10_bc08__testmultiplegenomes.RAST.CDS.1114 | -
ATP dAMP phosphotransferase | ATP + H+ + DAMP ⇌ ADP + DADP | cytosol | 2.7.4.11, 2.7.4.3 | Psychrobacter_sp._S10_bc08__testmultiplegenomes.RAST.CDS.1704 | -
ATP dADP phosphotransferase | ATP + DADP ⇌ ADP + DATP | cytosol | 2.7.4.6 | Psychrobacter_sp._S10_bc08__testmultiplegenomes.RAST.CDS.16 | -
Guanine aminohydrolase | H2O + H+ + Guanine → Ammonium + Xanthine | cytosol | 3.5.4.3 | Psychrobacter_sp._S10_bc08__testmultiplegenomes.RAST.CDS.2551 | -
hypoxanthine NAD plus oxidoreductase | H2O + NAD+ + Hypoxanthine ⇌ H+ + NADH + Xanthine | cytosol | 1.17.1.4 | Psychrobacter_sp._S10_bc08__testmultiplegenomes.RAST.CDS.2553 or Psychrobacter_sp._S10_bc08__testmultiplegenomes.RAST.CDS.1421 or Psychrobacter_sp._S10_bc08__testmultiplegenomes.RAST.CDS.2554 or Psychrobacter_sp._S10_bc08__testmultiplegenomes.RAST.CDS.2554 | -
xanthine NAD plus oxidoreductase | H2O + NAD+ + Xanthine → H+ + NADH + Urate | cytosol | 1.1.1.204, 1.17.1.4 | Psychrobacter_sp._S10_bc08__testmultiplegenomes.RAST.CDS.1421 or (Psychrobacter_sp._S10_bc08__testmultiplegenomes.RAST.CDS.2554 and Psychrobacter_sp._S10_bc08__testmultiplegenomes.RAST.CDS.2553 and Psychrobacter_sp._S10_bc08__testmultiplegenomes.RAST.CDS.2554) | -
2 Deoxyadenosine 5 monophosphate phosphohydrolase | H2O + DAMP → Phosphate + Deoxyadenosine | cytosol | 3.1.3.5 | Psychrobacter_sp._S10_bc08__testmultiplegenomes.RAST.CDS.1050 or Psychrobacter_sp._S10_bc08__testmultiplegenomes.RAST.CDS.4 or Psychrobacter_sp._S10_bc08__testmultiplegenomes.RAST.CDS.599 | -
Deoxyadenosine aminohydrolase | H2O + H+ + Deoxyadenosine → Ammonium + Deoxyinosine | cytosol | 3.5.4.4 | Psychrobacter_sp._S10_bc08__testmultiplegenomes.RAST.CDS.266 | -
Allantoate amidinohydrolase | H2O + Allantoate ⇌ Urea + (-)-Ureidoglycolate | cytosol | 3.5.3.4 | Psychrobacter_sp._S10_bc08__testmultiplegenomes.RAST.CDS.2548 | -
S ureidoglycolate urea lyase glyoxylate forming | (-)-Ureidoglycolate ⇌ Urea + Glyoxylate | cytosol | 4.3.2.3 | Psychrobacter_sp._S10_bc08__testmultiplegenomes.RAST.CDS.2549 | -
Urea amidohydrolase | H2O + 2 H+ + Urea → CO2 + 2 Ammonium | cytosol | 3.5.1.5 | (Psychrobacter_sp._S10_bc08__testmultiplegenomes.RAST.CDS.1081 and Psychrobacter_sp._S10_bc08__testmultiplegenomes.RAST.CDS.1075 and Psychrobacter_sp._S10_bc08__testmultiplegenomes.RAST.CDS.1080 and Psychrobacter_sp._S10_bc08__testmultiplegenomes.RAST.CDS.1079) or (Psychrobacter_sp._S10_bc08__testmultiplegenomes.RAST.CDS.1076 and Psychrobacter_sp._S10_bc08__testmultiplegenomes.RAST.CDS.1077 and Psychrobacter_sp._S10_bc08__testmultiplegenomes.RAST.CDS.1078) | -
XTP pyrophosphohydrolase | H2O + XTP → 2 H+ + Diphosphate + Xanthosine 5'-phosphate | cytosol | 3.6.1.-, 3.6.1.19, 3.6.1.66 | Psychrobacter_sp._S10_bc08__testmultiplegenomes.RAST.CDS.1084 | -
ATP dIDP phosphotransferase | ATP + DIDP; 2'-deoxyinosine-5'-diphosphate(3-) ⇌ ADP + DITP(4-) | cytosol | 2.7.4.6 | Psychrobacter_sp._S10_bc08__testmultiplegenomes.RAST.CDS.16 | -
2 Deoxyinosine 5 triphosphate pyrophosphohydrolase | H2O + DITP(4-) → 2 H+ + Diphosphate + DIMP C10H12N4O7P | cytosol | 3.6.1.-, 3.6.1.19 | Psychrobacter_sp._S10_bc08__testmultiplegenomes.RAST.CDS.1084 | -
5 hydroxyisourate amidohydrolase | H2O + 5-Hydroxyisourate → H+ + 5hxudidzcba | cytosol | 3.5.2.17 | Psychrobacter_sp._S10_bc08__testmultiplegenomes.RAST.CDS.2545 | -
R06605 | 5hxudidzcba → CO2 + alltn_R | cytosol | - | unknown gene | -
RXN 6201x | H+ + 5hxudidzcba → CO2 + (S)-(+)-allantoin | cytosol | 4.1.1.97 | Psychrobacter_sp._S10_bc08__testmultiplegenomes.RAST.CDS.2544 | -
2 Deoxyadenosine 5 diphosphate oxidized thioredoxin 2 oxidoreductase | ADP + Reduced thioredoxin → H2O + DADP + Oxidized thioredoxin | cytosol | 1.17.4.1 | Psychrobacter_sp._S10_bc08__testmultiplegenomes.RAST.CDS.2577 or Psychrobacter_sp._S10_bc08__testmultiplegenomes.RAST.CDS.2570 | -
2 Deoxyguanosine 5 diphosphate oxidized thioredoxin 2 oxidoreductase | GDP + Reduced thioredoxin → H2O + DGDP + Oxidized thioredoxin | cytosol | 1.17.4.1 | Psychrobacter_sp._S10_bc08__testmultiplegenomes.RAST.CDS.1011 or Psychrobacter_sp._S10_bc08__testmultiplegenomes.RAST.CDS.2577 or Psychrobacter_sp._S10_bc08__testmultiplegenomes.RAST.CDS.2570 | -
ATP dGDP phosphotransferase | ATP + DGDP ⇌ ADP + DGTP | cytosol | 2.7.4.6 | Psychrobacter_sp._S10_bc08__testmultiplegenomes.RAST.CDS.16 | -
2 Deoxyguanosine 5 triphosphate diphosphohydrolase | H2O + DGTP → 2 H+ + Diphosphate + DGMP | cytosol | 3.6.1.-, 3.6.1.19 | Psychrobacter_sp._S10_bc08__testmultiplegenomes.RAST.CDS.667 | -
2 Deoxyguanosine 5 monophosphate phosphohydrolase | H2O + DGMP → Phosphate + Deoxyguanosine | cytosol | 3.1.3.5 | Psychrobacter_sp._S10_bc08__testmultiplegenomes.RAST.CDS.599 or Psychrobacter_sp._S10_bc08__testmultiplegenomes.RAST.CDS.4 or Psychrobacter_sp._S10_bc08__testmultiplegenomes.RAST.CDS.1050 | -
ATP dGMP phosphotransferase | ATP + H+ + DGMP ⇌ ADP + DGDP | cytosol | 2.7.4.12, 2.7.4.8 | Psychrobacter_sp._S10_bc08__testmultiplegenomes.RAST.CDS.1346 | -